# Metabolic pathways - Gossypium arboreum (tree cotton) (part 10 of 14)
KEGG pathway gab01100
Organism: Gossypium arboreum (tree cotton) (Eukaryotes > Plants > Eudicots > Mallow family)
Derived from the reference map by orthology, which does not show that the pathway is active here.

Further reactions:
  Coniferyl alcohol <=> Guaiacyl lignin (R02596, EC 1.11.1.7). Catalysed by peroxidase: 108449905, 108451826, 108452093, 108452365, 108452398, 108453239, 108454728, 108455592, 108455729, 108455949, 108455987, 108456103, 108456204, 108456497, 108457707, 108457821, 108457930, 108458154, 108458512, 108458874, 108459078, 108459258, 108459350, 108459751, 108459799, 108459903, 108459930, 108462097, 108462103, 108462994, 108463124, 108463220, 108463307, 108464250, 108465119, 108465331, 108465622, 108465976, 108466491, 108466634, 108467162, 108467615, 108468916, 108468917, 108468929, 108469179, 108469292, 108469910, 108470274, 108470782, 108470940, 108471048, 108472431, 108472938, 108473031, 108474653, 108474766, 108475255, 108475418, 108475520, 108475691, 108475706, 108477651, 108477729, 108477838, 108478227, 108478282, 108478508, 108478855, 108478926, 108479456, 108479457, 108479458, 108479772, 108480337, 108481196, 108481198, 108481876, 108482164, 108482297, 108482363, 108484093, 108484100, 108484240, 108484360, 108485318, 108485418, 108485700, 108486407, 108487179, 108487518, 108487599, 108487921, 108488438, 108488711, 108488759; peroxiredoxin 6: 108488386.
  Sinapyl alcohol <=> Syringyl lignin (R03919, EC 1.11.1.7). Catalysed by peroxidase: 108449905, 108451826, 108452093, 108452365, 108452398, 108453239, 108454728, 108455592, 108455729, 108455949, 108455987, 108456103, 108456204, 108456497, 108457707, 108457821, 108457930, 108458154, 108458512, 108458874, 108459078, 108459258, 108459350, 108459751, 108459799, 108459903, 108459930, 108462097, 108462103, 108462994, 108463124, 108463220, 108463307, 108464250, 108465119, 108465331, 108465622, 108465976, 108466491, 108466634, 108467162, 108467615, 108468916, 108468917, 108468929, 108469179, 108469292, 108469910, 108470274, 108470782, 108470940, 108471048, 108472431, 108472938, 108473031, 108474653, 108474766, 108475255, 108475418, 108475520, 108475691, 108475706, 108477651, 108477729, 108477838, 108478227, 108478282, 108478508, 108478855, 108478926, 108479456, 108479457, 108479458, 108479772, 108480337, 108481196, 108481198, 108481876, 108482164, 108482297, 108482363, 108484093, 108484100, 108484240, 108484360, 108485318, 108485418, 108485700, 108486407, 108487179, 108487518, 108487599, 108487921, 108488438, 108488711, 108488759; peroxiredoxin 6: 108488386.
  2,3-Bisphospho-D-glycerate <=> 2-Phospho-D-glycerate. 2,3-Bisphospho-D-glycerate + H2O <=> 2-Phospho-D-glycerate + Orthophosphate (R09532, EC 3.1.3.80). Catalysed by multiple inositol-polyphosphate phosphatase / 2,3-bisphosphoglycerate 3-phosphatase: 108484036.
  D-Fructose 6-phosphate <=> D-Fructose 1,6-bisphosphate. Diphosphate + D-Fructose 6-phosphate <=> Orthophosphate + D-Fructose 1,6-bisphosphate (R00764, EC 2.7.1.90). Catalysed by diphosphate-dependent phosphofructokinase: 108457798, 108472945, 108476125, 108486362.
  D-Ribulose 5-phosphate <=> D-Ribulose. ATP + D-Ribulose <=> ADP + D-Ribulose 5-phosphate (R01526, EC 2.7.1.47). Catalysed by D-ribulokinase: 108486144; D-ribulokinase: 108461155.
  GTP <=> GMP. GTP + H2O <=> GMP + Diphosphate (R00426, EC 3.6.1.9). Catalysed by ectonucleotide pyrophosphatase/phosphodiesterase family member 1/3: 108486687, 108486746.
  GMP <=> GDP. GDP + H2O <=> GMP + Orthophosphate (R00328, EC 3.6.1.5). Catalysed by apyrase: 108464610, 108479512; apyrase: 108464588, 108474077.
  GDP <=> GTP. GTP + H2O <=> GDP + Orthophosphate (R00335, EC 3.6.1.5). Catalysed by apyrase: 108464610, 108479512; apyrase: 108464588, 108474077.
  GTP <=> Guanosine 3'-diphosphate 5'-triphosphate. ATP + GTP <=> AMP + Guanosine 3'-diphosphate 5'-triphosphate (R00429, EC 2.7.6.5). Catalysed by GTP pyrophosphokinase: 108465607, 108470278, 108476527, 108489245, 108489418.
  Guanosine 3'-diphosphate 5'-triphosphate <=> Guanosine 3',5'-bis(diphosphate). Guanosine 3'-diphosphate 5'-triphosphate + H2O <=> Guanosine 3',5'-bis(diphosphate) + Orthophosphate (R03409, EC 3.6.1.11). Catalysed by exopolyphosphatase: 108452209.
  GDP <=> GTP. GTP + Pyruvate <=> GDP + Phosphoenolpyruvate (R00430, EC 2.7.1.40). Catalysed by pyruvate kinase: 108450079, 108452889, 108453232, 108454492, 108461653, 108464503, 108467225, 108467275, 108467328, 108468526, 108476035, 108479614, 108479706, 108483291, 108483486, 108486893, 108489203.
  GTP <=> 3',5'-Cyclic GMP. GTP <=> 3',5'-Cyclic GMP + Diphosphate (R00434, EC 4.6.1.2). Catalysed by phytosulfokine receptor 1: 108474668; leucine-rich repeat receptor-like protein kinase PEPR: 108457705, 108472171.
  Guanine <=> GMP. GMP + Diphosphate <=> Guanine + 5-Phospho-alpha-D-ribose 1-diphosphate (R01229, EC 2.4.2.8). Catalysed by hypoxanthine phosphoribosyltransferase: 108485507.
  Xanthine <=> Xanthosine 5'-phosphate. Xanthosine 5'-phosphate + Diphosphate <=> Xanthine + 5-Phospho-alpha-D-ribose 1-diphosphate (R02142, EC 2.4.2.8). Catalysed by hypoxanthine phosphoribosyltransferase: 108485507.
  Xanthosine 5'-phosphate <=> Xanthosine. Xanthosine 5'-phosphate + H2O <=> Xanthosine + Orthophosphate (R02719, EC 3.1.3.5). Catalysed by 5'/3'-nucleotidase: 108455654, 108457005, 108459465, 108474199, 108485433.
  1,7-Dimethylxanthine <=> 1,7-Dimethyluric acid. 1,7-Dimethylxanthine + Oxygen + H2O <=> 1,7-Dimethyluric acid + Hydrogen peroxide (R07977, EC 1.17.3.2). Catalysed by xanthine dehydrogenase/oxidase: 108456712.
  dGTP <=> dGMP. dGTP + H2O <=> dGMP + Diphosphate (R01855, EC 3.6.1.-). Catalysed by XTP/dITP diphosphohydrolase: 108454526.
  Deoxyguanosine <=> dGMP. dGMP + H2O <=> Deoxyguanosine + Orthophosphate (R01968, EC 3.1.3.5, 3.1.3.89). Catalysed by 5'/3'-nucleotidase: 108455654, 108457005, 108459465, 108474199, 108485433; 5'-deoxynucleotidase: 108465422, 108480572.
  Dihydrofolate <=> Folate. Dihydrofolate + NAD+ <=> Folate + NADH + H+ (R02235, EC 1.5.1.3). Catalysed by dihydrofolate reductase / thymidylate synthase: 108453978, 108474386, 108480725.
  Folate <=> Tetrahydrofolate. Tetrahydrofolate + 2 NAD+ <=> Folate + 2 NADH + 2 H+ (R00937, EC 1.5.1.3). Catalysed by dihydrofolate reductase / thymidylate synthase: 108453978, 108474386, 108480725.
  Tetrahydrofolate <=> 10-Formyltetrahydrofolate. 10-Formyltetrahydrofolate + H2O <=> Formate + Tetrahydrofolate (R00944, EC 3.5.1.10). Catalysed by formyltetrahydrofolate deformylase: 108470167, 108482457.
  Folinic acid <=> 5,10-Methenyltetrahydrofolate. ATP + Folinic acid + H+ <=> ADP + Orthophosphate + 5,10-Methenyltetrahydrofolate (R02301, EC 6.3.3.2). Catalysed by 5-formyltetrahydrofolate cyclo-ligase: 108464351, 108476769, 108489175.
  Tetrahydrofolate <=> 10-Formyltetrahydrofolate. L-Methionyl-tRNA + 10-Formyltetrahydrofolate <=> Tetrahydrofolate + N-Formylmethionyl-tRNA (R03940, EC 2.1.2.9). Catalysed by methionyl-tRNA formyltransferase: 108470608.
  Tetrahydrofolate <=> 5,10-Methenyltetrahydrofolate. 5'-Phosphoribosylglycinamide + 5,10-Methenyltetrahydrofolate + H2O <=> 5'-Phosphoribosyl-N-formylglycinamide + Tetrahydrofolate (R04326, EC 2.1.2.2). Catalysed by phosphoribosylglycinamide formyltransferase: 108484546.
  Folate <=> Tetrahydrofolate. Tetrahydrofolate + 2 NADP+ <=> Folate + 2 NADPH + 2 H+ (R00940, EC 1.5.1.3). Catalysed by dihydrofolate reductase / thymidylate synthase: 108453978, 108474386, 108480725.
  Dihydrofolate <=> Folate. Dihydrofolate + NADP+ <=> Folate + NADPH + H+ (R02236, EC 1.5.1.3). Catalysed by dihydrofolate reductase / thymidylate synthase: 108453978, 108474386, 108480725.
  Methanethiol <=> Hydrogen sulfide. Methanethiol + Oxygen + H2O <=> Hydrogen sulfide + Formaldehyde + Hydrogen peroxide (R01851, EC 1.8.3.4). Catalysed by methanethiol oxidase: 108465787, 108474869, 108475362, 108475363, 108475721, 108476370, 108487010.
  Thiosulfate <=> Sulfite. Thiosulfate + Cyanide ion <=> Sulfite + Thiocyanate (R01931, EC 2.8.1.1). Catalysed by thiosulfate/3-mercaptopyruvate sulfurtransferase: 108464183.
  Sulfate <=> Adenylyl sulfate. ADP + Sulfate <=> Orthophosphate + Adenylyl sulfate (R00530, EC 2.7.7.5). Catalysed by sulfate adenylyltransferase (ADP) / adenylylsulfatase: 108468127.
  ADP <=> AMP. ADP + H2O <=> AMP + Orthophosphate (R00122, EC 3.6.1.5). Catalysed by apyrase: 108464610, 108479512; apyrase: 108464588, 108474077.
  AMP <=> Adenosine. ATP + Adenosine <=> ADP + AMP (R00185, EC 2.7.1.20). Catalysed by adenosine kinase: 108453037, 108489903.
  AMP <=> Adenine. AMP + Diphosphate <=> Adenine + 5-Phospho-alpha-D-ribose 1-diphosphate (R00190, EC 2.4.2.7). Catalysed by adenine phosphoribosyltransferase: 108451928, 108471215, 108477209, 108486307, 108486773, 108489889.
  ATP <=> AMP. ATP + H2O <=> AMP + Diphosphate (R00087, EC 3.6.1.9). Catalysed by ectonucleotide pyrophosphatase/phosphodiesterase family member 1/3: 108486687, 108486746.
  dATP <=> dADP. dATP + Pyruvate <=> dADP + Phosphoenolpyruvate (R01138, EC 2.7.1.40). Catalysed by pyruvate kinase: 108450079, 108452889, 108453232, 108454492, 108461653, 108464503, 108467225, 108467275, 108467328, 108468526, 108476035, 108479614, 108479706, 108483291, 108483486, 108486893, 108489203.
  dADP <=> dAMP. ATP + dAMP <=> ADP + dADP (R01547, EC 2.7.4.3). Catalysed by adenylate kinase: 108454106, 108455283, 108460900, 108463781, 108465932, 108468280, 108470772, 108470964, 108477081, 108479068, 108479153, 108486792, 108489614, 108489941; adenylate kinase: 108469850.
  dAMP <=> Deoxyadenosine. dAMP + H2O <=> Deoxyadenosine + Orthophosphate (R02088, EC 3.1.3.5, 3.1.3.89). Catalysed by 5'/3'-nucleotidase: 108455654, 108457005, 108459465, 108474199, 108485433; 5'-deoxynucleotidase: 108465422, 108480572.
  Sulfate <=> Adenylyl sulfate. Adenylyl sulfate + H2O <=> AMP + Sulfate (R00531, EC 3.6.2.1). Catalysed by sulfate adenylyltransferase (ADP) / adenylylsulfatase: 108468127.
  Sulfite <=> Sulfate. Sulfite + Oxygen + H2O <=> Sulfate + Hydrogen peroxide (R00533, EC 1.8.3.1). Catalysed by sulfite oxidase: 108452418, 108454080.
  S-Sulfanylglutathione <=> Sulfite. S-Sulfanylglutathione + Oxygen + H2O <=> Glutathione + Sulfite (R08678, EC 1.13.11.18). Catalysed by sulfur dioxygenase: 108480258.
  L-Methionine <=> Methanethiol. L-Methionine + H2O <=> Methanethiol + Ammonia + 2-Oxobutanoate (R00654, EC 4.4.1.11). Catalysed by methionine-gamma-lyase: 108455437, 108456338, 108479904.
  L-Methionine <=> 4-Methylthio-2-oxobutanoic acid. L-Methionine + Indolepyruvate <=> 4-Methylthio-2-oxobutanoic acid + L-Tryptophan (R12055, EC 2.6.1.-). Catalysed by aromatic aminotransferase: 108453659.
  Phytyl diphosphate <=> Geranylgeranyl diphosphate. Geranylgeranyl diphosphate + 3 H+ + 3 NADPH <=> Phytyl diphosphate + 3 NADP+ (R02063, EC 1.3.1.83). Catalysed by geranylgeranyl diphosphate/geranylgeranyl-bacteriochlorophyllide a reductase: 108457350, 108483290.
  1-(5'-Phosphoribosyl)-5-amino-4-imidazolecarboxamide <=> 5-Amino-4-imidazolecarboxyamide. 1-(5'-Phosphoribosyl)-5-amino-4-imidazolecarboxamide + Diphosphate <=> 5-Amino-4-imidazolecarboxyamide + 5-Phospho-alpha-D-ribose 1-diphosphate (R04378, EC 2.4.2.7). Catalysed by adenine phosphoribosyltransferase: 108451928, 108471215, 108477209, 108486307, 108486773, 108489889.
  IMP <=> Hypoxanthine. IMP + Diphosphate <=> Hypoxanthine + 5-Phospho-alpha-D-ribose 1-diphosphate (R01132, EC 2.4.2.8). Catalysed by hypoxanthine phosphoribosyltransferase: 108485507.
  Dimethylallyl diphosphate <=> tRNA containing 6-isopentenyladenosine. Dimethylallyl diphosphate + tRNA adenine <=> Diphosphate + tRNA containing 6-isopentenyladenosine (R01122, EC 2.5.1.75). Catalysed by tRNA dimethylallyltransferase: 108450002, 108454251.
  Dimethylallyl diphosphate <=> Isopentenyladenosine-5'-triphosphate. Dimethylallyl diphosphate + ATP <=> Isopentenyladenosine-5'-triphosphate + Diphosphate (R08051, EC 2.5.1.112). Catalysed by adenylate dimethylallyltransferase (cytokinin synthase): 108460038, 108463398, 108468494, 108472909, 108475750, 108488804.
  Isopentenyladenosine-5'-triphosphate <=> trans-Zeatin riboside triphosphate. Isopentenyladenosine-5'-triphosphate + [Reduced NADPH---hemoprotein reductase] + Oxygen <=> trans-Zeatin riboside triphosphate + [Oxidized NADPH---hemoprotein reductase] + H2O (R08053). Catalysed by cytokinin trans-hydroxylase: 108471730.
  3-Methyl-2-oxobutanoic acid <=> [Dihydrolipoyllysine-residue (2-methylpropanoyl)transferase] S-(2-methylpropanoyl)dihydrolipoyllysine. 3-Methyl-2-oxobutanoic acid + Enzyme N6-(lipoyl)lysine <=> [Dihydrolipoyllysine-residue (2-methylpropanoyl)transferase] S-(2-methylpropanoyl)dihydrolipoyllysine + CO2 (R01701, EC 1.2.4.4). Catalysed by 2-oxoisovalerate dehydrogenase E1 component subunit alpha: 108465684, 108475429, 108480842; 2-oxoisovalerate dehydrogenase E1 component subunit beta: 108466884.
  2-Oxobutanoate <=> 2-(alpha-Hydroxypropyl)thiamine diphosphate. 2-Oxobutanoate + Thiamin diphosphate <=> 2-(alpha-Hydroxypropyl)thiamine diphosphate + CO2 (R10996, EC 1.2.4.4). Catalysed by 2-oxoisovalerate dehydrogenase E1 component subunit alpha: 108465684, 108475429, 108480842; 2-oxoisovalerate dehydrogenase E1 component subunit beta: 108466884.
  2-(alpha-Hydroxypropyl)thiamine diphosphate <=> Enzyme N6-(S-propyldihydrolipoyl)lysine. 2-(alpha-Hydroxypropyl)thiamine diphosphate + Enzyme N6-(lipoyl)lysine <=> Enzyme N6-(S-propyldihydrolipoyl)lysine + Thiamin diphosphate (R10997, EC 1.2.4.4). Catalysed by 2-oxoisovalerate dehydrogenase E1 component subunit alpha: 108465684, 108475429, 108480842; 2-oxoisovalerate dehydrogenase E1 component subunit beta: 108466884.
  (S)-3-Methyl-2-oxopentanoic acid <=> [Dihydrolipoyllysine-residue (2-methylpropanoyl)transferase] S-(2-methylbutanoyl)dihydrolipoyllysine. (S)-3-Methyl-2-oxopentanoic acid + Enzyme N6-(lipoyl)lysine <=> [Dihydrolipoyllysine-residue (2-methylpropanoyl)transferase] S-(2-methylbutanoyl)dihydrolipoyllysine + CO2 (R04225, EC 1.2.4.4). Catalysed by 2-oxoisovalerate dehydrogenase E1 component subunit alpha: 108465684, 108475429, 108480842; 2-oxoisovalerate dehydrogenase E1 component subunit beta: 108466884.
  (S)-2-Methylbutanoyl-CoA <=> [Dihydrolipoyllysine-residue (2-methylpropanoyl)transferase] S-(2-methylbutanoyl)dihydrolipoyllysine. (S)-2-Methylbutanoyl-CoA + Enzyme N6-(dihydrolipoyl)lysine <=> CoA + [Dihydrolipoyllysine-residue (2-methylpropanoyl)transferase] S-(2-methylbutanoyl)dihydrolipoyllysine (R03174, EC 2.3.1.168). Catalysed by 2-oxoisovalerate dehydrogenase E2 component (dihydrolipoyl transacylase): 108454315.
  alpha-D-Glucose <=> D-Fructose (R00878, EC 5.3.1.5). Catalysed by xylose isomerase: 108453510, 108485750.
  D-Fructose <=> D-Fructose 6-phosphate. ATP + D-Fructose <=> ADP + D-Fructose 6-phosphate (R00760, EC 2.7.1.1, 2.7.1.4). Catalysed by hexokinase: 108452478, 108454357, 108458241, 108463991, 108479049, 108486157, 108488784, 108489843; fructokinase: 108456819, 108462963, 108473436, 108476872, 108487103, 108487117.
  D-Fructose 1-phosphate <=> Glycerone phosphate. D-Fructose 1-phosphate <=> Glycerone phosphate + D-Glyceraldehyde (R02568, EC 4.1.2.13). Catalysed by fructose-bisphosphate aldolase, class I: 108453493, 108453781, 108460443, 108461375, 108463075, 108464159, 108466722, 108479225.
  alpha-D-Glucose <=> beta-D-Glucose (R01602, EC 5.1.3.3). Catalysed by aldose 1-epimerase: 108455587, 108455589, 108457989, 108461156, 108462168.
  beta-D-Glucose <=> beta-D-Glucose 6-phosphate. ATP + beta-D-Glucose <=> ADP + beta-D-Glucose 6-phosphate (R01600, EC 2.7.1.1). Catalysed by hexokinase: 108452478, 108454357, 108458241, 108463991, 108479049, 108486157, 108488784, 108489843.
  CTP <=> CMP. CTP + H2O <=> CMP + Diphosphate (R00515, EC 3.6.1.9). Catalysed by ectonucleotide pyrophosphatase/phosphodiesterase family member 1/3: 108486687, 108486746.
  CMP <=> Cytidine. CMP + H2O <=> Cytidine + Orthophosphate (R00511, EC 3.1.3.5, 3.1.3.91). Catalysed by 5'/3'-nucleotidase: 108455654, 108457005, 108459465, 108474199, 108485433; 7-methylguanosine nucleotidase: 108453115.
  Cytidine <=> Uridine. Cytidine + H2O <=> Uridine + Ammonia (R01878, EC 3.5.4.5). Catalysed by cytidine deaminase: 108461614, 108467463, 108484733.
  Uridine <=> Uracil. Uridine + H2O <=> Uracil + D-Ribose (R01080, EC 3.2.2.3). Catalysed by uridine nucleosidase: 108454717, 108457937, 108458341.
  Malonate <=> Malonyl-CoA. ATP + Malonate + CoA <=> AMP + Diphosphate + Malonyl-CoA (R12300, EC 6.2.1.76, 6.2.1.-). Catalysed by malonyl-CoA/methylmalonyl-CoA synthetase: 108483454.
  Uracil <=> Pseudouridine 5'-phosphate. Uracil + D-Ribose 5-phosphate <=> Pseudouridine 5'-phosphate + H2O (R01055, EC 4.2.1.70). Catalysed by pseudouridylate synthase: 108469564.
  CMP <=> Cytidine. ATP + Cytidine <=> ADP + CMP (R00513, EC 2.7.1.48). Catalysed by uridine kinase: 108454176, 108454651, 108458507, 108461092, 108461292, 108476656, 108483439, 108484132, 108486351, 108487040.
  CMP <=> Cytidine. UTP + Cytidine <=> UDP + CMP (R00516). Catalysed by uridine kinase: 108454176, 108454651, 108458507, 108461092, 108461292, 108476656, 108483439, 108484132, 108486351, 108487040.
  CMP <=> Cytidine. GTP + Cytidine <=> GDP + CMP (R00517, EC 2.7.1.48). Catalysed by uridine kinase: 108454176, 108454651, 108458507, 108461092, 108461292, 108476656, 108483439, 108484132, 108486351, 108487040.
  CMP <=> Cytidine. dATP + Cytidine <=> dADP + CMP (R01548). Catalysed by uridine kinase: 108454176, 108454651, 108458507, 108461092, 108461292, 108476656, 108483439, 108484132, 108486351, 108487040.
  CMP <=> Cytidine. dGTP + Cytidine <=> dGDP + CMP (R02091). Catalysed by uridine kinase: 108454176, 108454651, 108458507, 108461092, 108461292, 108476656, 108483439, 108484132, 108486351, 108487040.
  CMP <=> Cytidine. dCTP + Cytidine <=> dCDP + CMP (R02371). Catalysed by uridine kinase: 108454176, 108454651, 108458507, 108461092, 108461292, 108476656, 108483439, 108484132, 108486351, 108487040.
  CMP <=> Cytidine. dUTP + Cytidine <=> dUDP + CMP (R02372). Catalysed by uridine kinase: 108454176, 108454651, 108458507, 108461092, 108461292, 108476656, 108483439, 108484132, 108486351, 108487040.
  CTP <=> CDP. CTP + H2O <=> CDP + Orthophosphate (R00569, EC 3.6.1.5). Catalysed by apyrase: 108464610, 108479512; apyrase: 108464588, 108474077.
  CDP <=> CMP. ATP + CMP <=> ADP + CDP (R00512, EC 2.7.4.14). Catalysed by UMP-CMP kinase: 108459421, 108463854, 108479267.
  CDP <=> CMP. CDP + H2O <=> CMP + Orthophosphate (R00514, EC 3.6.1.5). Catalysed by apyrase: 108464610, 108479512; apyrase: 108464588, 108474077.
  dCTP <=> dCMP. dCTP + H2O <=> dCMP + Diphosphate (R01668, EC 3.6.1.12). Catalysed by dCTP diphosphatase: 108472868, 108475578, 108485684, 108486281, 108486546.
  UTP <=> UDP. UTP + H2O <=> UDP + Orthophosphate (R00159, EC 3.6.1.5). Catalysed by apyrase: 108464610, 108479512; apyrase: 108464588, 108474077.
  dUDP <=> dUMP. ATP + dUMP <=> ADP + dUDP (R02098, EC 2.7.4.9). Catalysed by dTMP kinase: 108453461, 108488803.
  dUMP <=> dCMP. dCMP + H2O <=> dUMP + Ammonia (R01663, EC 3.5.4.12). Catalysed by dCMP deaminase: 108479676.
  Cadaverine <=> 5-Aminopentanal. Cadaverine + H2O + Oxygen <=> 5-Aminopentanal + Ammonia + Hydrogen peroxide (R06740, EC 1.4.3.21). Catalysed by primary-amine oxidase: 108449979, 108456180, 108470078, 108474368, 108479511, 108482396, 108482850.
  (S)-2,3,4,5-Tetrahydropyridine-2-carboxylate <=> L-Pipecolate. L-Pipecolate + Oxygen <=> (S)-2,3,4,5-Tetrahydropyridine-2-carboxylate + Hydrogen peroxide (R02204, EC 1.5.3.7). Catalysed by sarcosine oxidase / L-pipecolate oxidase: 108486417.
  L-Serine <=> D-Serine (R00589, EC 5.1.1.18). Catalysed by serine racemase: 108482877.
  L-Serine <=> 5,10-Methylenetetrahydromethanopterin. L-Serine + 5,6,7,8-Tetrahydromethanopterin <=> 5,10-Methylenetetrahydromethanopterin + Glycine + H2O (R09099, EC 2.1.2.1). Catalysed by glycine hydroxymethyltransferase: 108453532, 108456985, 108460652, 108464541, 108474114, 108475949, 108479659, 108486534, 108489305.
  Chitin <=> N-Acetyl-D-glucosamine. Chitin + H2O <=> N-Acetyl-D-glucosamine + Chitin (R01206, EC 3.2.1.14). Catalysed by chitinase: 108455797, 108455798, 108456077, 108456201, 108460007, 108460015, 108462191, 108462198, 108463553, 108463555, 108465004, 108466664, 108471499, 108478305, 108478626, 108485647, 108486070, 108486906, 108488865; basic endochitinase B: 108465681, 108472672, 108474759, 108475423, 108476167, 108476168, 108476169, 108488379, 128283919.
  Chitin <=> Chitobiose. Chitin + H2O <=> Chitobiose + Chitin (R02334, EC 3.2.1.14). Catalysed by chitinase: 108455797, 108455798, 108456077, 108456201, 108460007, 108460015, 108462191, 108462198, 108463553, 108463555, 108465004, 108466664, 108471499, 108478305, 108478626, 108485647, 108486070, 108486906, 108488865; basic endochitinase B: 108465681, 108472672, 108474759, 108475423, 108476167, 108476168, 108476169, 108488379, 128283919.
  Chitobiose <=> N-Acetyl-D-glucosamine. Chitobiose + H2O <=> 2 N-Acetyl-D-glucosamine (R00022, EC 3.2.1.52). Catalysed by hexosaminidase: 108460902, 108471148, 108480282, 108488005, 108488895.
  Uroporphyrinogen I <=> Coproporphyrinogen I. Uroporphyrinogen I <=> Coproporphyrinogen I + 4 CO2 (R04972, EC 4.1.1.37). Catalysed by uroporphyrinogen decarboxylase: 108450158, 108453099.
  Protoporphyrin <=> Magnesium protoporphyrin. ATP + Protoporphyrin + Magnesium cation + H2O <=> ADP + Orthophosphate + Magnesium protoporphyrin + 2 H+ (R03877, EC 6.6.1.1). Catalysed by magnesium chelatase subunit H: 108456647; magnesium chelatase subunit D: 108469969; magnesium chelatase subunit I: 108483620, 108489206.
  Magnesium protoporphyrin <=> Magnesium protoporphyrin monomethyl ester. S-Adenosyl-L-methionine + Magnesium protoporphyrin <=> S-Adenosyl-L-homocysteine + Magnesium protoporphyrin monomethyl ester (R04237, EC 2.1.1.11). Catalysed by magnesium-protoporphyrin O-methyltransferase: 108466144.
  Links NADPH + Magnesium protoporphyrin monomethyl ester and NADP+ + Divinylprotochlorophyllide. Magnesium protoporphyrin monomethyl ester + 3 NADPH + 3 H+ + 3 Oxygen <=> Divinylprotochlorophyllide + 3 NADP+ + 5 H2O (R10068, EC 1.14.13.81). Catalysed by magnesium-protoporphyrin IX monomethyl ester (oxidative) cyclase: 108460633.
  Protochlorophyllide <=> Chlorophyllide. Chlorophyllide + NADP+ <=> Protochlorophyllide + NADPH + H+ (R03845, EC 1.3.1.33). Catalysed by protochlorophyllide reductase: 108450311, 108457799, 108461585, 108461591.
  Chlorophyllide <=> Chlorophyll a. Chlorophyll a + H2O <=> Chlorophyllide + Phytol (R05618, EC 3.1.1.14). Catalysed by chlorophyllase: 108464995, 108469438.
  Chlorophyllide <=> Chlorophyll a. Chlorophyllide + Phytyl diphosphate <=> Chlorophyll a + Diphosphate (R06284, EC 2.5.1.62). Catalysed by chlorophyll/bacteriochlorophyll a synthase: 108457926.
  Chlorophyllide <=> 7(1)-Hydroxychlorophyllide a. Chlorophyllide + Oxygen + NADPH + H+ <=> 7(1)-Hydroxychlorophyllide a + H2O + NADP+ (R08203, EC 1.14.13.122). Catalysed by chlorophyllide a oxygenase: 108449929, 108476133.
  7(1)-Hydroxychlorophyllide a <=> Chlorophyllide b. 7(1)-Hydroxychlorophyllide a + Oxygen + NADPH + H+ <=> Chlorophyllide b + 2 H2O + NADP+ (R08204, EC 1.14.13.122). Catalysed by chlorophyllide a oxygenase: 108449929, 108476133.
  7(1)-Hydroxychlorophyllide a <=> Chlorophyllide b. 7(1)-Hydroxychlorophyllide a + NAD+ <=> Chlorophyllide b + NADH + H+ (R08914, EC 1.1.1.294). Catalysed by chlorophyll(ide) b reductase: 108454326, 108487358.
  7(1)-Hydroxychlorophyllide a <=> Chlorophyllide b. 7(1)-Hydroxychlorophyllide a + NADP+ <=> Chlorophyllide b + NADPH + H+ (R08915, EC 1.1.1.294). Catalysed by chlorophyll(ide) b reductase: 108454326, 108487358.
  Divinylprotochlorophyllide <=> Protochlorophyllide. Divinylprotochlorophyllide + NADPH + H+ <=> Protochlorophyllide + NADP+ (R06896, EC 1.3.1.75). Catalysed by divinyl chlorophyllide a 8-vinyl-reductase: 108466514.
  Heme <=> Heme O. Heme + H2O + trans,trans-Farnesyl diphosphate <=> Heme O + Diphosphate (R07411, EC 2.5.1.141). Catalysed by heme o synthase: 108457489.
  Heme O <=> Heme A. Heme O + H2O + 2 Acceptor <=> Heme A + 2 Reduced acceptor (R07412, EC 1.17.99.9). Catalysed by heme a synthase: 108461110.
  Heme <=> Biliverdin. Heme + 6 Reduced ferredoxin + 3 Oxygen + 6 H+ <=> Biliverdin + Fe2+ + CO + 6 Oxidized ferredoxin + 3 H2O (R11579, EC 1.14.15.20). Catalysed by heme oxygenase (biliverdin-producing, ferredoxin): 108452063, 108461765, 108465798, 108484049.
  L-Proline <=> Hydroxyproline. L-Proline + 2-Oxoglutarate + Oxygen <=> Hydroxyproline + Succinate + CO2 (R01252, EC 1.14.11.2). Catalysed by prolyl 4-hydroxylase: 108453174, 108454914, 108455945, 108465339, 108465350, 108465477, 108469008, 108470257, 108470712, 108473952, 108477099, 108477229, 108482048, 108486358, 108487100, 108489243.
  Hydroxyproline <=> L-1-Pyrroline-3-hydroxy-5-carboxylate. Hydroxyproline + NAD+ <=> L-1-Pyrroline-3-hydroxy-5-carboxylate + NADH + H+ (R03291, EC 1.5.1.2). Catalysed by pyrroline-5-carboxylate reductase: 108454496.
  Hydroxyproline <=> L-1-Pyrroline-3-hydroxy-5-carboxylate. Hydroxyproline + NADP+ <=> L-1-Pyrroline-3-hydroxy-5-carboxylate + NADPH + H+ (R03293, EC 1.5.1.2). Catalysed by pyrroline-5-carboxylate reductase: 108454496.
  alpha-D-Ribose 1-phosphate <=> D-Ribose 5-phosphate (R01057, EC 5.4.2.2). Catalysed by phosphoglucomutase: 108467064, 108479839, 108483399.
  UMP <=> UTP. UTP + H2O <=> UMP + Diphosphate (R00662, EC 3.6.1.9). Catalysed by ectonucleotide pyrophosphatase/phosphodiesterase family member 1/3: 108486687, 108486746.
  UMP <=> Uridine. UMP + H2O <=> Uridine + Orthophosphate (R00963, EC 3.1.3.5). Catalysed by 5'/3'-nucleotidase: 108455654, 108457005, 108459465, 108474199, 108485433.
  UMP <=> Uracil. UMP + Diphosphate <=> Uracil + 5-Phospho-alpha-D-ribose 1-diphosphate (R00966, EC 2.4.2.9). Catalysed by uracil phosphoribosyltransferase: 108454478.
  UMP <=> Uridine. UTP + Uridine <=> UDP + UMP (R00967). Catalysed by uridine kinase: 108454176, 108454651, 108458507, 108461092, 108461292, 108476656, 108483439, 108484132, 108486351, 108487040.
  UMP <=> Uridine. GTP + Uridine <=> GDP + UMP (R00968, EC 2.7.1.48). Catalysed by uridine kinase: 108454176, 108454651, 108458507, 108461092, 108461292, 108476656, 108483439, 108484132, 108486351, 108487040.
  UMP <=> Uridine. ITP + Uridine <=> IDP + UMP (R00970). Catalysed by uridine kinase: 108454176, 108454651, 108458507, 108461092, 108461292, 108476656, 108483439, 108484132, 108486351, 108487040.
  UMP <=> Uridine. dGTP + Uridine <=> dGDP + UMP (R01880). Catalysed by uridine kinase: 108454176, 108454651, 108458507, 108461092, 108461292, 108476656, 108483439, 108484132, 108486351, 108487040.
  UMP <=> Uridine. dTTP + Uridine <=> dTDP + UMP (R02097). Catalysed by uridine kinase: 108454176, 108454651, 108458507, 108461092, 108461292, 108476656, 108483439, 108484132, 108486351, 108487040.
  UMP <=> Uridine. dCTP + Uridine <=> dCDP + UMP (R02327). Catalysed by uridine kinase: 108454176, 108454651, 108458507, 108461092, 108461292, 108476656, 108483439, 108484132, 108486351, 108487040.
  UMP <=> Uridine. dUTP + Uridine <=> dUDP + UMP (R02332). Catalysed by uridine kinase: 108454176, 108454651, 108458507, 108461092, 108461292, 108476656, 108483439, 108484132, 108486351, 108487040.
  Riboflavin <=> FMN. FMN + H2O <=> Riboflavin + Orthophosphate (R00548, EC 3.1.3.102, 3.1.3.2). Catalysed by tartrate-resistant acid phosphatase type 5: 108451151, 108455770, 108464910, 108474896, 108478124, 108480616; FMN hydrolase / 5-amino-6-(5-phospho-D-ribitylamino)uracil phosphatase: 108463905; riboflavin kinase / FMN hydrolase: 108450678.
  FAD <=> FMN. FAD + H2O <=> AMP + FMN (R00160, EC 3.6.1.18, 3.6.1.9). Catalysed by ectonucleotide pyrophosphatase/phosphodiesterase family member 1/3: 108486687, 108486746; ADP-ribose/FAD diphosphatase: 108456960, 108474919.
  Thiamin diphosphate <=> Thiamin monophosphate. Thiamin diphosphate + H2O <=> Thiamin monophosphate + Orthophosphate (R00615, EC 3.6.1.15, 3.6.1.-). Catalysed by nucleoside-triphosphatase: 108467133; ribosome biogenesis GTPase / thiamine phosphate phosphatase: 108457758.
  Thiamin diphosphate <=> Thiamin triphosphate. Thiamin diphosphate + ADP <=> Thiamin triphosphate + AMP (R11319, EC 2.7.4.3). Catalysed by adenylate kinase: 108454106, 108455283, 108460900, 108463781, 108465932, 108468280, 108470772, 108470964, 108477081, 108479068, 108479153, 108486792, 108489614, 108489941.
